Anaplerotic Reactions in an organism or community that the file does not name
Subsystem of iHN637_CO2 (FrekMown/chemocobra), a genome-scale metabolic model of an organism or community that the file does not name. It holds 4 reactions and 6 genes.
The model file names no subsystems; reactions are grouped by the subsystem or pathway that their identifiers have in BiGG, VMH, KEGG or MetaCyc, so a group may be only a fragment of its pathway.

1. Malic enzyme (NAD) (ME1), EC 1.1.1.38, 1.1.1.39
   L-Malate + Nicotinamide adenine dinucleotide → CO2 + Nicotinamide adenine dinucleotide - reduced + Pyruvate  (cytosol)
   Genes: CLJU_RS15045 or CLJU_RS12495

2. Malic enzyme (NADP) (ME2), EC 1.1.1.40
   L-Malate + Nicotinamide adenine dinucleotide phosphate → CO2 + Nicotinamide adenine dinucleotide phosphate - reduced + Pyruvate  (cytosol)
   Genes: CLJU_RS02030 or CLJU_RS18940

3. Inorganic diphosphatase (PPA), EC 3.6.1.1
   H2O + Diphosphate → H+ + 2 Phosphate  (cytosol)
   Genes: CLJU_RS05135

4. Phosphoenolpyruvate carboxykinase (PPCK), EC 4.1.1.49
   ATP + Oxaloacetate → ADP + CO2 + Phosphoenolpyruvate  (cytosol)
   Genes: CLJU_RS03050

Genes: CLJU_RS15045, CLJU_RS12495, CLJU_RS02030, CLJU_RS18940, CLJU_RS05135, CLJU_RS03050